benzoyl-CoA biosynthesis in an organism or community that the file does not name
Subsystem of filtered-Reactions.tbl (DriesClose/Validation-PaRMMoSaHN), a genome-scale metabolic model of an organism or community that the file does not name. It holds 19 reactions and 2 genes.

reaction | equation | compartment | EC | gene rule | PMID
rxn00598_c0: Succinyl-CoA:acetyl-CoA C-acyltransferase | CoA + 3-Oxoadipyl-CoA -> Acetyl-CoA + Succinyl-CoA | cytosol | 2.3.1.9, 2.3.1.16 | BCPNCO_14705 or BCPNCO_19510 | -
rxn00676_c0: acetyl-CoA:propanoyl-CoA 2-C-acetyltransferase | Acetyl-CoA + Propionyl-CoA <-> CoA + 2-Methylacetoacetyl-CoA | cytosol | 2.3.1.9, 2.3.1.16 | BCPNCO_14705 or BCPNCO_19510 | -
rxn00874_c0: butanoyl-CoA:acetyl-CoA C-butanoyltransferase | Acetyl-CoA + Butyryl-CoA <-> CoA + 3-Oxohexanoyl-CoA | cytosol | 2.3.1.9, 2.3.1.16 | BCPNCO_14705 or BCPNCO_19510 | -
rxn02680_c0: Octanoyl-CoA:acetyl-CoA C-acyltransferase | Acetyl-CoA + Octanoyl-CoA <-> CoA + 3-Oxodecanoyl-CoA | cytosol | 2.3.1.9, 2.3.1.16 | BCPNCO_14705 or BCPNCO_19510 | -
rxn02804_c0: myristoyl-CoA:acetylCoA C-myristoyltransferase | Acetyl-CoA + Myristoyl-CoA <-> CoA + 3-Oxopalmitoyl-CoA | cytosol | 2.3.1.9, 2.3.1.16 | BCPNCO_14705 or BCPNCO_19510 | -
rxn03243_c0: Decanoyl-CoA:acetyl-CoA C-acyltransferase | Acetyl-CoA + Decanoyl-CoA <-> CoA + 3-Oxododecanoyl-CoA | cytosol | 2.3.1.9, 2.3.1.16 | BCPNCO_14705 or BCPNCO_19510 | -
rxn03248_c0: Hexanoyl-CoA:acetyl-CoA C-acyltransferase | Acetyl-CoA + Hexanoyl-CoA <-> CoA + 3-Oxooctanoyl-CoA | cytosol | 2.3.1.9, 2.3.1.16 | BCPNCO_14705 or BCPNCO_19510 | -
rxn03796_c0: rxn03796 | CoA + Benzoyl acetyl-CoA <-> H+ + Acetyl-CoA + Benzoyl-CoA | cytosol | 2.3.1.9, 2.3.1.16 | BCPNCO_14705 or BCPNCO_19510 | -
rxn05831_c0: Acyl-CoA:acetyl-CoA C-acyltransferase | Acetyl-CoA + Acyl-CoA <-> CoA + 3-Oxoacyl-CoA | cytosol | 2.3.1.9, 2.3.1.16 | BCPNCO_14705 or BCPNCO_19510 | -
rxn06510_c0: Lauroyl-CoA:acetyl-CoA C-acyltransferase | Acetyl-CoA + Lauroyl-CoA <-> CoA + 3-Oxotetradecanoyl-CoA | cytosol | 2.3.1.9, 2.3.1.16 | BCPNCO_14705 or BCPNCO_19510 | -
rxn07681_c0: rxn07681 | Acetyl-CoA + OPC6-CoA <-> CoA + 3-Oxo-OPC8-CoA | cytosol | 2.3.1.9, 2.3.1.16 | BCPNCO_14705 or BCPNCO_19510 | -
rxn07685_c0: rxn07685 | Acetyl-CoA + OPC4-CoA <-> CoA + 3-Oxo-OPC6-CoA | cytosol | 2.3.1.9, 2.3.1.16 | BCPNCO_14705 or BCPNCO_19510 | -
rxn07689_c0: rxn07689 | Acetyl-CoA + (+)-7-Isojasmonic acid CoA <-> CoA + 3-Oxo-OPC4-CoA | cytosol | 2.3.1.9, 2.3.1.16 | BCPNCO_14705 or BCPNCO_19510 | -
rxn07727_c0: rxn07727 | Acetyl-CoA + (4Z,7Z,10Z,13Z,16Z,19Z)-Docosahexaenoyl-CoA <-> CoA + (6Z,9Z,12Z,15Z,18Z,21Z)-3-Oxotetracosahexa-6,9,12,15,18,21-enoyl-CoA | cytosol | 2.3.1.9, 2.3.1.16 | BCPNCO_14705 or BCPNCO_19510 | -
rxn07743_c0: rxn07743 | Acetyl-CoA + (4Z,7Z,10Z,13Z,16Z)-Docosapentaenoyl-CoA <-> CoA + (6Z,9Z,12Z,15Z,18Z)-3-Oxotetracosapenta-6,9,12,15,18-enoyl-CoA | cytosol | 2.3.1.9, 2.3.1.16 | BCPNCO_14705 or BCPNCO_19510 | -
rxn07880_c0: 7-methyl-3-oxo-6-octenoyl-CoA:acetyl-CoA C-acyltransferase | CoA + 7-Methyl-3-oxo-6-octenoyl-CoA <-> Acetyl-CoA + 5-Methylhex-4-enoyl-CoA | cytosol | 2.3.1.9, 2.3.1.16 | BCPNCO_14705 or BCPNCO_19510 | -
rxn07884_c0: 3-methylcrotonyl-CoA:acetyl-CoA C-acyltransferase | CoA + 5-Methyl-3-oxo-4-hexenoyl-CoA <-> H+ + Acetyl-CoA + Dimethylacryloyl-CoA | cytosol | 2.3.1.9, 2.3.1.16 | BCPNCO_14705 or BCPNCO_19510 | -
rxn03288_c0: acetyl-CoA C-acyltransferase, putative / 3-ketoacyl-CoA thiolase, putative | CoA + 3alpha,7alpha-Dihydroxy-5beta-24-oxocholestanoyl-CoA -> Propionyl-CoA + Chenodeoxyglycocholoyl-CoA | cytosol | 2.3.1.9, 2.3.1.16 | BCPNCO_14705 or BCPNCO_19510 | -
rxn08767_c0: 3-ketoacyl-CoA thiolase | CoA + 3-Oxostearoyl-CoA -> H+ + Acetyl-CoA + Palmitoyl-CoA | cytosol | 2.3.1.9, 2.3.1.16 | BCPNCO_14705 or BCPNCO_19510 | -